Water-water cycle in an organism or community that the file does not name (part 65 of 206)
Subsystem of Model Exported from COBRA Toolbox (emilpaulitz/PCM), a genome-scale metabolic model of an organism or community that the file does not name. It holds 4779 reactions and 70 genes.

1506. photosystem II (PSII_h_EXP_2294), EC 1.10.3.9
   2 H2O, water [chloroplast] + 4 H+, proton [chloroplast] + 4 Photon [chloroplast] + 2 Plastoquinone-9 [chloroplast] + 0.00847227 prot_G00024 [chloroplast] + 0.00585607 prot_G00137 [chloroplast] + 0.00852701 prot_G00232 [chloroplast] + 0.0043989 prot_G00284 [chloroplast] + 0.00411388 prot_G00503 [chloroplast] + 0.00354605 prot_G00579 [chloroplast] + 0.00334461 prot_G00816 [chloroplast] + 0.00747528 prot_G01199 [chloroplast] + 0.0106338 prot_G01365 [chloroplast] + 0.0162694 prot_G01576 [chloroplast] + 0.0033811 prot_G01636 [chloroplast] + 0.0266649 prot_G01696 [chloroplast] + 0.0118793 prot_G01706 [chloroplast] + 0.0144323 prot_P56761 [chloroplast] + 0.00342562 prot_P56779 [chloroplast] + 0.00150243 prot_P56781 [chloroplast] + 0.0025454 prot_P56782 [chloroplast] + 0.00239724 prot_P56790 [chloroplast] + 0.00163125 prot_P60129 [chloroplast] + 0.00139477 prot_P61839 [chloroplast] + 0.00161446 prot_P62095 [chloroplast] + 0.00152104 prot_P62100 [chloroplast] + 0.00138054 prot_P62109 [chloroplast] + 0.00172321 prot_P62113 [chloroplast] -> O2, oxygen [chloroplast] + 4 H+, proton [thylakoidLumen] + 2 Plastoquinol-9 [chloroplast]
   Genes: ATTanz_1_CG10190 and ATTanz_1_CG10590 and ATTanz_1_CG10730 and ATTanz_1_CG11040 and ATTanz_1_1G15490 and ATTanz_1_1G42390 and ATTanz_1_1G59910 and ATTanz_1_1G70640 and ATTanz_1_2G14190 and ATTanz_1_2G29960 and ATTanz_1_3G30260 and ATTanz_1_4G14150 and ATTanz_1_5G66040 and AtCg00070 and AtCg00080 and AtCg00220 and AtCg00270 and AtCg00300 and AtCg00550 and AtCg00560 and AtCg00570 and AtCg00580 and AtCg00690 and AtCg00700

1507. photosystem II (PSII_h_EXP_2295), EC 1.10.3.9
   2 H2O, water [chloroplast] + 4 H+, proton [chloroplast] + 4 Photon [chloroplast] + 2 Plastoquinone-9 [chloroplast] + 0.00847227 prot_G00024 [chloroplast] + 0.00585607 prot_G00137 [chloroplast] + 0.00852701 prot_G00232 [chloroplast] + 0.0043989 prot_G00284 [chloroplast] + 0.00411388 prot_G00503 [chloroplast] + 0.00354605 prot_G00579 [chloroplast] + 0.00334461 prot_G00816 [chloroplast] + 0.00747528 prot_G01199 [chloroplast] + 0.0106338 prot_G01365 [chloroplast] + 0.0033811 prot_G01568 [chloroplast] + 0.0170967 prot_G01601 [chloroplast] + 0.0266649 prot_G01698 [chloroplast] + 0.0118793 prot_G01726 [chloroplast] + 0.0144323 prot_P56761 [chloroplast] + 0.00342562 prot_P56779 [chloroplast] + 0.00150243 prot_P56781 [chloroplast] + 0.0025454 prot_P56782 [chloroplast] + 0.00239724 prot_P56790 [chloroplast] + 0.00163125 prot_P60129 [chloroplast] + 0.00139477 prot_P61839 [chloroplast] + 0.00161446 prot_P62095 [chloroplast] + 0.00152104 prot_P62100 [chloroplast] + 0.00138054 prot_P62109 [chloroplast] + 0.00172321 prot_P62113 [chloroplast] -> O2, oxygen [chloroplast] + 4 H+, proton [thylakoidLumen] + 2 Plastoquinol-9 [chloroplast]
   Genes: ATTanz_1_CG10040 and ATTanz_1_CG10540 and ATTanz_1_CG10940 and ATTanz_1_CG11030 and ATTanz_1_1G15490 and ATTanz_1_1G42390 and ATTanz_1_1G59910 and ATTanz_1_1G70640 and ATTanz_1_2G14190 and ATTanz_1_2G29960 and ATTanz_1_3G30260 and ATTanz_1_4G14150 and ATTanz_1_5G66040 and AtCg00070 and AtCg00080 and AtCg00220 and AtCg00270 and AtCg00300 and AtCg00550 and AtCg00560 and AtCg00570 and AtCg00580 and AtCg00690 and AtCg00700

1508. photosystem II (PSII_h_EXP_2296), EC 1.10.3.9
   2 H2O, water [chloroplast] + 4 H+, proton [chloroplast] + 4 Photon [chloroplast] + 2 Plastoquinone-9 [chloroplast] + 0.00847227 prot_G00024 [chloroplast] + 0.00585607 prot_G00137 [chloroplast] + 0.00852701 prot_G00232 [chloroplast] + 0.0043989 prot_G00284 [chloroplast] + 0.00411388 prot_G00503 [chloroplast] + 0.00354605 prot_G00579 [chloroplast] + 0.00334461 prot_G00816 [chloroplast] + 0.00747528 prot_G01199 [chloroplast] + 0.0106338 prot_G01365 [chloroplast] + 0.0033811 prot_G01636 [chloroplast] + 0.0170967 prot_G01639 [chloroplast] + 0.0266649 prot_G01698 [chloroplast] + 0.0118793 prot_G01726 [chloroplast] + 0.0144323 prot_P56761 [chloroplast] + 0.00342562 prot_P56779 [chloroplast] + 0.00150243 prot_P56781 [chloroplast] + 0.0025454 prot_P56782 [chloroplast] + 0.00239724 prot_P56790 [chloroplast] + 0.00163125 prot_P60129 [chloroplast] + 0.00139477 prot_P61839 [chloroplast] + 0.00161446 prot_P62095 [chloroplast] + 0.00152104 prot_P62100 [chloroplast] + 0.00138054 prot_P62109 [chloroplast] + 0.00172321 prot_P62113 [chloroplast] -> O2, oxygen [chloroplast] + 4 H+, proton [thylakoidLumen] + 2 Plastoquinol-9 [chloroplast]
   Genes: ATTanz_1_CG10040 and ATTanz_1_CG10540 and ATTanz_1_CG10930 and ATTanz_1_CG11040 and ATTanz_1_1G15490 and ATTanz_1_1G42390 and ATTanz_1_1G59910 and ATTanz_1_1G70640 and ATTanz_1_2G14190 and ATTanz_1_2G29960 and ATTanz_1_3G30260 and ATTanz_1_4G14150 and ATTanz_1_5G66040 and AtCg00070 and AtCg00080 and AtCg00220 and AtCg00270 and AtCg00300 and AtCg00550 and AtCg00560 and AtCg00570 and AtCg00580 and AtCg00690 and AtCg00700

1509. photosystem II (PSII_h_EXP_2297), EC 1.10.3.9
   2 H2O, water [chloroplast] + 4 H+, proton [chloroplast] + 4 Photon [chloroplast] + 2 Plastoquinone-9 [chloroplast] + 0.00847227 prot_G00024 [chloroplast] + 0.00585607 prot_G00137 [chloroplast] + 0.00852701 prot_G00232 [chloroplast] + 0.0043989 prot_G00284 [chloroplast] + 0.00411388 prot_G00503 [chloroplast] + 0.00354605 prot_G00579 [chloroplast] + 0.00334461 prot_G00816 [chloroplast] + 0.00747528 prot_G01199 [chloroplast] + 0.0106338 prot_G01365 [chloroplast] + 0.0118793 prot_G01575 [chloroplast] + 0.0162694 prot_G01576 [chloroplast] + 0.0266649 prot_G01698 [chloroplast] + 0.0033811 prot_G01740 [chloroplast] + 0.0144323 prot_P56761 [chloroplast] + 0.00342562 prot_P56779 [chloroplast] + 0.00150243 prot_P56781 [chloroplast] + 0.0025454 prot_P56782 [chloroplast] + 0.00239724 prot_P56790 [chloroplast] + 0.00163125 prot_P60129 [chloroplast] + 0.00139477 prot_P61839 [chloroplast] + 0.00161446 prot_P62095 [chloroplast] + 0.00152104 prot_P62100 [chloroplast] + 0.00138054 prot_P62109 [chloroplast] + 0.00172321 prot_P62113 [chloroplast] -> O2, oxygen [chloroplast] + 4 H+, proton [thylakoidLumen] + 2 Plastoquinol-9 [chloroplast]
   Genes: ATTanz_1_CG10110 and ATTanz_1_CG10540 and ATTanz_1_CG10730 and ATTanz_1_CG11160 and ATTanz_1_1G15490 and ATTanz_1_1G42390 and ATTanz_1_1G59910 and ATTanz_1_1G70640 and ATTanz_1_2G14190 and ATTanz_1_2G29960 and ATTanz_1_3G30260 and ATTanz_1_4G14150 and ATTanz_1_5G66040 and AtCg00070 and AtCg00080 and AtCg00220 and AtCg00270 and AtCg00300 and AtCg00550 and AtCg00560 and AtCg00570 and AtCg00580 and AtCg00690 and AtCg00700

1510. photosystem II (PSII_h_EXP_2298), EC 1.10.3.9
   2 H2O, water [chloroplast] + 4 H+, proton [chloroplast] + 4 Photon [chloroplast] + 2 Plastoquinone-9 [chloroplast] + 0.00847227 prot_G00024 [chloroplast] + 0.00585607 prot_G00137 [chloroplast] + 0.00852701 prot_G00232 [chloroplast] + 0.0043989 prot_G00284 [chloroplast] + 0.00411388 prot_G00503 [chloroplast] + 0.00354605 prot_G00579 [chloroplast] + 0.00334461 prot_G00816 [chloroplast] + 0.00747528 prot_G01199 [chloroplast] + 0.0106338 prot_G01365 [chloroplast] + 0.0170967 prot_G01601 [chloroplast] + 0.0033811 prot_G01636 [chloroplast] + 0.0118793 prot_G01726 [chloroplast] + 0.014829 prot_G01779 [chloroplast] + 0.0144323 prot_P56761 [chloroplast] + 0.00342562 prot_P56779 [chloroplast] + 0.00150243 prot_P56781 [chloroplast] + 0.0025454 prot_P56782 [chloroplast] + 0.00239724 prot_P56790 [chloroplast] + 0.00163125 prot_P60129 [chloroplast] + 0.00139477 prot_P61839 [chloroplast] + 0.00161446 prot_P62095 [chloroplast] + 0.00152104 prot_P62100 [chloroplast] + 0.00138054 prot_P62109 [chloroplast] + 0.00172321 prot_P62113 [chloroplast] -> O2, oxygen [chloroplast] + 4 H+, proton [thylakoidLumen] + 2 Plastoquinol-9 [chloroplast]
   Genes: ATTanz_1_CG10040 and ATTanz_1_CG10430 and ATTanz_1_CG11030 and ATTanz_1_CG11040 and ATTanz_1_1G15490 and ATTanz_1_1G42390 and ATTanz_1_1G59910 and ATTanz_1_1G70640 and ATTanz_1_2G14190 and ATTanz_1_2G29960 and ATTanz_1_3G30260 and ATTanz_1_4G14150 and ATTanz_1_5G66040 and AtCg00070 and AtCg00080 and AtCg00220 and AtCg00270 and AtCg00300 and AtCg00550 and AtCg00560 and AtCg00570 and AtCg00580 and AtCg00690 and AtCg00700

1511. photosystem II (PSII_h_EXP_2299), EC 1.10.3.9
   2 H2O, water [chloroplast] + 4 H+, proton [chloroplast] + 4 Photon [chloroplast] + 2 Plastoquinone-9 [chloroplast] + 0.00847227 prot_G00024 [chloroplast] + 0.00585607 prot_G00137 [chloroplast] + 0.00852701 prot_G00232 [chloroplast] + 0.0043989 prot_G00284 [chloroplast] + 0.00411388 prot_G00503 [chloroplast] + 0.00354605 prot_G00579 [chloroplast] + 0.00334461 prot_G00816 [chloroplast] + 0.00747528 prot_G01199 [chloroplast] + 0.0106338 prot_G01365 [chloroplast] + 0.0033811 prot_G01568 [chloroplast] + 0.0162694 prot_G01576 [chloroplast] + 0.0106965 prot_G01588 [chloroplast] + 0.0266649 prot_G01619 [chloroplast] + 0.0144323 prot_P56761 [chloroplast] + 0.00342562 prot_P56779 [chloroplast] + 0.00150243 prot_P56781 [chloroplast] + 0.0025454 prot_P56782 [chloroplast] + 0.00239724 prot_P56790 [chloroplast] + 0.00163125 prot_P60129 [chloroplast] + 0.00139477 prot_P61839 [chloroplast] + 0.00161446 prot_P62095 [chloroplast] + 0.00152104 prot_P62100 [chloroplast] + 0.00138054 prot_P62109 [chloroplast] + 0.00172321 prot_P62113 [chloroplast] -> O2, oxygen [chloroplast] + 4 H+, proton [thylakoidLumen] + 2 Plastoquinol-9 [chloroplast]
   Genes: ATTanz_1_CG10360 and ATTanz_1_CG10500 and ATTanz_1_CG10730 and ATTanz_1_CG10940 and ATTanz_1_1G15490 and ATTanz_1_1G42390 and ATTanz_1_1G59910 and ATTanz_1_1G70640 and ATTanz_1_2G14190 and ATTanz_1_2G29960 and ATTanz_1_3G30260 and ATTanz_1_4G14150 and ATTanz_1_5G66040 and AtCg00070 and AtCg00080 and AtCg00220 and AtCg00270 and AtCg00300 and AtCg00550 and AtCg00560 and AtCg00570 and AtCg00580 and AtCg00690 and AtCg00700

1512. photosystem II (PSII_h_EXP_23), EC 1.10.3.9
   2 H2O, water [chloroplast] + 4 H+, proton [chloroplast] + 4 Photon [chloroplast] + 2 Plastoquinone-9 [chloroplast] + 0.00847227 prot_G00024 [chloroplast] + 0.00585607 prot_G00137 [chloroplast] + 0.00852701 prot_G00232 [chloroplast] + 0.0043989 prot_G00284 [chloroplast] + 0.00411388 prot_G00503 [chloroplast] + 0.00354605 prot_G00579 [chloroplast] + 0.00334461 prot_G00816 [chloroplast] + 0.00721216 prot_G01079 [chloroplast] + 0.0106338 prot_G01365 [chloroplast] + 0.0033811 prot_G01664 [chloroplast] + 0.0266649 prot_G01696 [chloroplast] + 0.0170967 prot_G01731 [chloroplast] + 0.0118793 prot_G01761 [chloroplast] + 0.0144323 prot_P56761 [chloroplast] + 0.00342562 prot_P56779 [chloroplast] + 0.00150243 prot_P56781 [chloroplast] + 0.0025454 prot_P56782 [chloroplast] + 0.00239724 prot_P56790 [chloroplast] + 0.00163125 prot_P60129 [chloroplast] + 0.00139477 prot_P61839 [chloroplast] + 0.00161446 prot_P62095 [chloroplast] + 0.00152104 prot_P62100 [chloroplast] + 0.00138054 prot_P62109 [chloroplast] + 0.00172321 prot_P62113 [chloroplast] -> O2, oxygen [chloroplast] + 4 H+, proton [thylakoidLumen] + 2 Plastoquinol-9 [chloroplast]
   Genes: ATTanz_1_CG10590 and ATTanz_1_CG11260 and ATTanz_1_CG11450 and ATTanz_1_CG12230 and ATTanz_1_1G15490 and ATTanz_1_1G42390 and ATTanz_1_1G59910 and ATTanz_1_1G70640 and ATTanz_1_2G14190 and ATTanz_1_2G29960 and ATTanz_1_3G30260 and ATTanz_1_4G28350 and ATTanz_1_5G66040 and AtCg00070 and AtCg00080 and AtCg00220 and AtCg00270 and AtCg00300 and AtCg00550 and AtCg00560 and AtCg00570 and AtCg00580 and AtCg00690 and AtCg00700

1513. photosystem II (PSII_h_EXP_230), EC 1.10.3.9
   2 H2O, water [chloroplast] + 4 H+, proton [chloroplast] + 4 Photon [chloroplast] + 2 Plastoquinone-9 [chloroplast] + 0.00847227 prot_G00024 [chloroplast] + 0.00585607 prot_G00137 [chloroplast] + 0.00852701 prot_G00232 [chloroplast] + 0.0043989 prot_G00284 [chloroplast] + 0.00411388 prot_G00503 [chloroplast] + 0.00354605 prot_G00579 [chloroplast] + 0.00334461 prot_G00816 [chloroplast] + 0.00721216 prot_G01079 [chloroplast] + 0.0106338 prot_G01365 [chloroplast] + 0.0118793 prot_G01589 [chloroplast] + 0.0266649 prot_G01696 [chloroplast] + 0.0033811 prot_G01722 [chloroplast] + 0.0167511 prot_G01767 [chloroplast] + 0.0144323 prot_P56761 [chloroplast] + 0.00342562 prot_P56779 [chloroplast] + 0.00150243 prot_P56781 [chloroplast] + 0.0025454 prot_P56782 [chloroplast] + 0.00239724 prot_P56790 [chloroplast] + 0.00163125 prot_P60129 [chloroplast] + 0.00139477 prot_P61839 [chloroplast] + 0.00161446 prot_P62095 [chloroplast] + 0.00152104 prot_P62100 [chloroplast] + 0.00138054 prot_P62109 [chloroplast] + 0.00172321 prot_P62113 [chloroplast] -> O2, oxygen [chloroplast] + 4 H+, proton [thylakoidLumen] + 2 Plastoquinol-9 [chloroplast]
   Genes: ATTanz_1_CG10300 and ATTanz_1_CG10590 and ATTanz_1_CG11350 and ATTanz_1_CG11460 and ATTanz_1_1G15490 and ATTanz_1_1G42390 and ATTanz_1_1G59910 and ATTanz_1_1G70640 and ATTanz_1_2G14190 and ATTanz_1_2G29960 and ATTanz_1_3G30260 and ATTanz_1_4G28350 and ATTanz_1_5G66040 and AtCg00070 and AtCg00080 and AtCg00220 and AtCg00270 and AtCg00300 and AtCg00550 and AtCg00560 and AtCg00570 and AtCg00580 and AtCg00690 and AtCg00700

1514. photosystem II (PSII_h_EXP_2300), EC 1.10.3.9
   2 H2O, water [chloroplast] + 4 H+, proton [chloroplast] + 4 Photon [chloroplast] + 2 Plastoquinone-9 [chloroplast] + 0.00847227 prot_G00024 [chloroplast] + 0.00585607 prot_G00137 [chloroplast] + 0.00852701 prot_G00232 [chloroplast] + 0.0043989 prot_G00284 [chloroplast] + 0.00411388 prot_G00503 [chloroplast] + 0.00354605 prot_G00579 [chloroplast] + 0.00334461 prot_G00816 [chloroplast] + 0.00747528 prot_G01199 [chloroplast] + 0.0106338 prot_G01365 [chloroplast] + 0.0118793 prot_G01575 [chloroplast] + 0.0162694 prot_G01576 [chloroplast] + 0.0033811 prot_G01664 [chloroplast] + 0.014829 prot_G01779 [chloroplast] + 0.0144323 prot_P56761 [chloroplast] + 0.00342562 prot_P56779 [chloroplast] + 0.00150243 prot_P56781 [chloroplast] + 0.0025454 prot_P56782 [chloroplast] + 0.00239724 prot_P56790 [chloroplast] + 0.00163125 prot_P60129 [chloroplast] + 0.00139477 prot_P61839 [chloroplast] + 0.00161446 prot_P62095 [chloroplast] + 0.00152104 prot_P62100 [chloroplast] + 0.00138054 prot_P62109 [chloroplast] + 0.00172321 prot_P62113 [chloroplast] -> O2, oxygen [chloroplast] + 4 H+, proton [thylakoidLumen] + 2 Plastoquinol-9 [chloroplast]
   Genes: ATTanz_1_CG10110 and ATTanz_1_CG10430 and ATTanz_1_CG10730 and ATTanz_1_CG11260 and ATTanz_1_1G15490 and ATTanz_1_1G42390 and ATTanz_1_1G59910 and ATTanz_1_1G70640 and ATTanz_1_2G14190 and ATTanz_1_2G29960 and ATTanz_1_3G30260 and ATTanz_1_4G14150 and ATTanz_1_5G66040 and AtCg00070 and AtCg00080 and AtCg00220 and AtCg00270 and AtCg00300 and AtCg00550 and AtCg00560 and AtCg00570 and AtCg00580 and AtCg00690 and AtCg00700

1515. photosystem II (PSII_h_EXP_2301), EC 1.10.3.9
   2 H2O, water [chloroplast] + 4 H+, proton [chloroplast] + 4 Photon [chloroplast] + 2 Plastoquinone-9 [chloroplast] + 0.00847227 prot_G00024 [chloroplast] + 0.00585607 prot_G00137 [chloroplast] + 0.00852701 prot_G00232 [chloroplast] + 0.0043989 prot_G00284 [chloroplast] + 0.00411388 prot_G00503 [chloroplast] + 0.00354605 prot_G00579 [chloroplast] + 0.00334461 prot_G00816 [chloroplast] + 0.00747528 prot_G01199 [chloroplast] + 0.0106338 prot_G01365 [chloroplast] + 0.0162694 prot_G01576 [chloroplast] + 0.0266649 prot_G01619 [chloroplast] + 0.0033811 prot_G01664 [chloroplast] + 0.0118793 prot_G01726 [chloroplast] + 0.0144323 prot_P56761 [chloroplast] + 0.00342562 prot_P56779 [chloroplast] + 0.00150243 prot_P56781 [chloroplast] + 0.0025454 prot_P56782 [chloroplast] + 0.00239724 prot_P56790 [chloroplast] + 0.00163125 prot_P60129 [chloroplast] + 0.00139477 prot_P61839 [chloroplast] + 0.00161446 prot_P62095 [chloroplast] + 0.00152104 prot_P62100 [chloroplast] + 0.00138054 prot_P62109 [chloroplast] + 0.00172321 prot_P62113 [chloroplast] -> O2, oxygen [chloroplast] + 4 H+, proton [thylakoidLumen] + 2 Plastoquinol-9 [chloroplast]
   Genes: ATTanz_1_CG10040 and ATTanz_1_CG10500 and ATTanz_1_CG10730 and ATTanz_1_CG11260 and ATTanz_1_1G15490 and ATTanz_1_1G42390 and ATTanz_1_1G59910 and ATTanz_1_1G70640 and ATTanz_1_2G14190 and ATTanz_1_2G29960 and ATTanz_1_3G30260 and ATTanz_1_4G14150 and ATTanz_1_5G66040 and AtCg00070 and AtCg00080 and AtCg00220 and AtCg00270 and AtCg00300 and AtCg00550 and AtCg00560 and AtCg00570 and AtCg00580 and AtCg00690 and AtCg00700

1516. photosystem II (PSII_h_EXP_2302), EC 1.10.3.9
   2 H2O, water [chloroplast] + 4 H+, proton [chloroplast] + 4 Photon [chloroplast] + 2 Plastoquinone-9 [chloroplast] + 0.00847227 prot_G00024 [chloroplast] + 0.00585607 prot_G00137 [chloroplast] + 0.00852701 prot_G00232 [chloroplast] + 0.0043989 prot_G00284 [chloroplast] + 0.00411388 prot_G00503 [chloroplast] + 0.00354605 prot_G00579 [chloroplast] + 0.00334461 prot_G00816 [chloroplast] + 0.00747528 prot_G01199 [chloroplast] + 0.0106338 prot_G01365 [chloroplast] + 0.0033811 prot_G01568 [chloroplast] + 0.0118793 prot_G01575 [chloroplast] + 0.0170967 prot_G01639 [chloroplast] + 0.0266649 prot_G01698 [chloroplast] + 0.0144323 prot_P56761 [chloroplast] + 0.00342562 prot_P56779 [chloroplast] + 0.00150243 prot_P56781 [chloroplast] + 0.0025454 prot_P56782 [chloroplast] + 0.00239724 prot_P56790 [chloroplast] + 0.00163125 prot_P60129 [chloroplast] + 0.00139477 prot_P61839 [chloroplast] + 0.00161446 prot_P62095 [chloroplast] + 0.00152104 prot_P62100 [chloroplast] + 0.00138054 prot_P62109 [chloroplast] + 0.00172321 prot_P62113 [chloroplast] -> O2, oxygen [chloroplast] + 4 H+, proton [thylakoidLumen] + 2 Plastoquinol-9 [chloroplast]
   Genes: ATTanz_1_CG10110 and ATTanz_1_CG10540 and ATTanz_1_CG10930 and ATTanz_1_CG10940 and ATTanz_1_1G15490 and ATTanz_1_1G42390 and ATTanz_1_1G59910 and ATTanz_1_1G70640 and ATTanz_1_2G14190 and ATTanz_1_2G29960 and ATTanz_1_3G30260 and ATTanz_1_4G14150 and ATTanz_1_5G66040 and AtCg00070 and AtCg00080 and AtCg00220 and AtCg00270 and AtCg00300 and AtCg00550 and AtCg00560 and AtCg00570 and AtCg00580 and AtCg00690 and AtCg00700

1517. photosystem II (PSII_h_EXP_2303), EC 1.10.3.9
   2 H2O, water [chloroplast] + 4 H+, proton [chloroplast] + 4 Photon [chloroplast] + 2 Plastoquinone-9 [chloroplast] + 0.00847227 prot_G00024 [chloroplast] + 0.00585607 prot_G00137 [chloroplast] + 0.00852701 prot_G00232 [chloroplast] + 0.0043989 prot_G00284 [chloroplast] + 0.00411388 prot_G00503 [chloroplast] + 0.00354605 prot_G00579 [chloroplast] + 0.00334461 prot_G00816 [chloroplast] + 0.00747528 prot_G01199 [chloroplast] + 0.0106338 prot_G01365 [chloroplast] + 0.0162694 prot_G01576 [chloroplast] + 0.0266649 prot_G01696 [chloroplast] + 0.0118793 prot_G01726 [chloroplast] + 0.0033811 prot_G01740 [chloroplast] + 0.0144323 prot_P56761 [chloroplast] + 0.00342562 prot_P56779 [chloroplast] + 0.00150243 prot_P56781 [chloroplast] + 0.0025454 prot_P56782 [chloroplast] + 0.00239724 prot_P56790 [chloroplast] + 0.00163125 prot_P60129 [chloroplast] + 0.00139477 prot_P61839 [chloroplast] + 0.00161446 prot_P62095 [chloroplast] + 0.00152104 prot_P62100 [chloroplast] + 0.00138054 prot_P62109 [chloroplast] + 0.00172321 prot_P62113 [chloroplast] -> O2, oxygen [chloroplast] + 4 H+, proton [thylakoidLumen] + 2 Plastoquinol-9 [chloroplast]
   Genes: ATTanz_1_CG10040 and ATTanz_1_CG10590 and ATTanz_1_CG10730 and ATTanz_1_CG11160 and ATTanz_1_1G15490 and ATTanz_1_1G42390 and ATTanz_1_1G59910 and ATTanz_1_1G70640 and ATTanz_1_2G14190 and ATTanz_1_2G29960 and ATTanz_1_3G30260 and ATTanz_1_4G14150 and ATTanz_1_5G66040 and AtCg00070 and AtCg00080 and AtCg00220 and AtCg00270 and AtCg00300 and AtCg00550 and AtCg00560 and AtCg00570 and AtCg00580 and AtCg00690 and AtCg00700

1518. photosystem II (PSII_h_EXP_2304), EC 1.10.3.9
   2 H2O, water [chloroplast] + 4 H+, proton [chloroplast] + 4 Photon [chloroplast] + 2 Plastoquinone-9 [chloroplast] + 0.00847227 prot_G00024 [chloroplast] + 0.00585607 prot_G00137 [chloroplast] + 0.00852701 prot_G00232 [chloroplast] + 0.0043989 prot_G00284 [chloroplast] + 0.00411388 prot_G00503 [chloroplast] + 0.00354605 prot_G00579 [chloroplast] + 0.00334461 prot_G00816 [chloroplast] + 0.00747528 prot_G01199 [chloroplast] + 0.0106338 prot_G01365 [chloroplast] + 0.0033811 prot_G01568 [chloroplast] + 0.0162694 prot_G01576 [chloroplast] + 0.0118793 prot_G01589 [chloroplast] + 0.0266649 prot_G01698 [chloroplast] + 0.0144323 prot_P56761 [chloroplast] + 0.00342562 prot_P56779 [chloroplast] + 0.00150243 prot_P56781 [chloroplast] + 0.0025454 prot_P56782 [chloroplast] + 0.00239724 prot_P56790 [chloroplast] + 0.00163125 prot_P60129 [chloroplast] + 0.00139477 prot_P61839 [chloroplast] + 0.00161446 prot_P62095 [chloroplast] + 0.00152104 prot_P62100 [chloroplast] + 0.00138054 prot_P62109 [chloroplast] + 0.00172321 prot_P62113 [chloroplast] -> O2, oxygen [chloroplast] + 4 H+, proton [thylakoidLumen] + 2 Plastoquinol-9 [chloroplast]
   Genes: ATTanz_1_CG10300 and ATTanz_1_CG10540 and ATTanz_1_CG10730 and ATTanz_1_CG10940 and ATTanz_1_1G15490 and ATTanz_1_1G42390 and ATTanz_1_1G59910 and ATTanz_1_1G70640 and ATTanz_1_2G14190 and ATTanz_1_2G29960 and ATTanz_1_3G30260 and ATTanz_1_4G14150 and ATTanz_1_5G66040 and AtCg00070 and AtCg00080 and AtCg00220 and AtCg00270 and AtCg00300 and AtCg00550 and AtCg00560 and AtCg00570 and AtCg00580 and AtCg00690 and AtCg00700

1519. photosystem II (PSII_h_EXP_2305), EC 1.10.3.9
   2 H2O, water [chloroplast] + 4 H+, proton [chloroplast] + 4 Photon [chloroplast] + 2 Plastoquinone-9 [chloroplast] + 0.00847227 prot_G00024 [chloroplast] + 0.00585607 prot_G00137 [chloroplast] + 0.00852701 prot_G00232 [chloroplast] + 0.0043989 prot_G00284 [chloroplast] + 0.00411388 prot_G00503 [chloroplast] + 0.00354605 prot_G00579 [chloroplast] + 0.00334461 prot_G00816 [chloroplast] + 0.00747528 prot_G01199 [chloroplast] + 0.0106338 prot_G01365 [chloroplast] + 0.0162694 prot_G01576 [chloroplast] + 0.0118793 prot_G01706 [chloroplast] + 0.0033811 prot_G01740 [chloroplast] + 0.014829 prot_G01779 [chloroplast] + 0.0144323 prot_P56761 [chloroplast] + 0.00342562 prot_P56779 [chloroplast] + 0.00150243 prot_P56781 [chloroplast] + 0.0025454 prot_P56782 [chloroplast] + 0.00239724 prot_P56790 [chloroplast] + 0.00163125 prot_P60129 [chloroplast] + 0.00139477 prot_P61839 [chloroplast] + 0.00161446 prot_P62095 [chloroplast] + 0.00152104 prot_P62100 [chloroplast] + 0.00138054 prot_P62109 [chloroplast] + 0.00172321 prot_P62113 [chloroplast] -> O2, oxygen [chloroplast] + 4 H+, proton [thylakoidLumen] + 2 Plastoquinol-9 [chloroplast]
   Genes: ATTanz_1_CG10190 and ATTanz_1_CG10430 and ATTanz_1_CG10730 and ATTanz_1_CG11160 and ATTanz_1_1G15490 and ATTanz_1_1G42390 and ATTanz_1_1G59910 and ATTanz_1_1G70640 and ATTanz_1_2G14190 and ATTanz_1_2G29960 and ATTanz_1_3G30260 and ATTanz_1_4G14150 and ATTanz_1_5G66040 and AtCg00070 and AtCg00080 and AtCg00220 and AtCg00270 and AtCg00300 and AtCg00550 and AtCg00560 and AtCg00570 and AtCg00580 and AtCg00690 and AtCg00700

1520. photosystem II (PSII_h_EXP_2306), EC 1.10.3.9
   2 H2O, water [chloroplast] + 4 H+, proton [chloroplast] + 4 Photon [chloroplast] + 2 Plastoquinone-9 [chloroplast] + 0.00847227 prot_G00024 [chloroplast] + 0.00585607 prot_G00137 [chloroplast] + 0.00852701 prot_G00232 [chloroplast] + 0.0043989 prot_G00284 [chloroplast] + 0.00411388 prot_G00503 [chloroplast] + 0.00354605 prot_G00579 [chloroplast] + 0.00334461 prot_G00816 [chloroplast] + 0.00747528 prot_G01199 [chloroplast] + 0.0106338 prot_G01365 [chloroplast] + 0.0033811 prot_G01568 [chloroplast] + 0.0118793 prot_G01575 [chloroplast] + 0.0170967 prot_G01601 [chloroplast] + 0.014829 prot_G01779 [chloroplast] + 0.0144323 prot_P56761 [chloroplast] + 0.00342562 prot_P56779 [chloroplast] + 0.00150243 prot_P56781 [chloroplast] + 0.0025454 prot_P56782 [chloroplast] + 0.00239724 prot_P56790 [chloroplast] + 0.00163125 prot_P60129 [chloroplast] + 0.00139477 prot_P61839 [chloroplast] + 0.00161446 prot_P62095 [chloroplast] + 0.00152104 prot_P62100 [chloroplast] + 0.00138054 prot_P62109 [chloroplast] + 0.00172321 prot_P62113 [chloroplast] -> O2, oxygen [chloroplast] + 4 H+, proton [thylakoidLumen] + 2 Plastoquinol-9 [chloroplast]
   Genes: ATTanz_1_CG10110 and ATTanz_1_CG10430 and ATTanz_1_CG10940 and ATTanz_1_CG11030 and ATTanz_1_1G15490 and ATTanz_1_1G42390 and ATTanz_1_1G59910 and ATTanz_1_1G70640 and ATTanz_1_2G14190 and ATTanz_1_2G29960 and ATTanz_1_3G30260 and ATTanz_1_4G14150 and ATTanz_1_5G66040 and AtCg00070 and AtCg00080 and AtCg00220 and AtCg00270 and AtCg00300 and AtCg00550 and AtCg00560 and AtCg00570 and AtCg00580 and AtCg00690 and AtCg00700

1521. photosystem II (PSII_h_EXP_2307), EC 1.10.3.9
   2 H2O, water [chloroplast] + 4 H+, proton [chloroplast] + 4 Photon [chloroplast] + 2 Plastoquinone-9 [chloroplast] + 0.00847227 prot_G00024 [chloroplast] + 0.00585607 prot_G00137 [chloroplast] + 0.00852701 prot_G00232 [chloroplast] + 0.0043989 prot_G00284 [chloroplast] + 0.00411388 prot_G00503 [chloroplast] + 0.00354605 prot_G00579 [chloroplast] + 0.00334461 prot_G00816 [chloroplast] + 0.00747528 prot_G01199 [chloroplast] + 0.0106338 prot_G01365 [chloroplast] + 0.0118793 prot_G01575 [chloroplast] + 0.0033811 prot_G01636 [chloroplast] + 0.0170967 prot_G01639 [chloroplast] + 0.014829 prot_G01779 [chloroplast] + 0.0144323 prot_P56761 [chloroplast] + 0.00342562 prot_P56779 [chloroplast] + 0.00150243 prot_P56781 [chloroplast] + 0.0025454 prot_P56782 [chloroplast] + 0.00239724 prot_P56790 [chloroplast] + 0.00163125 prot_P60129 [chloroplast] + 0.00139477 prot_P61839 [chloroplast] + 0.00161446 prot_P62095 [chloroplast] + 0.00152104 prot_P62100 [chloroplast] + 0.00138054 prot_P62109 [chloroplast] + 0.00172321 prot_P62113 [chloroplast] -> O2, oxygen [chloroplast] + 4 H+, proton [thylakoidLumen] + 2 Plastoquinol-9 [chloroplast]
   Genes: ATTanz_1_CG10110 and ATTanz_1_CG10430 and ATTanz_1_CG10930 and ATTanz_1_CG11040 and ATTanz_1_1G15490 and ATTanz_1_1G42390 and ATTanz_1_1G59910 and ATTanz_1_1G70640 and ATTanz_1_2G14190 and ATTanz_1_2G29960 and ATTanz_1_3G30260 and ATTanz_1_4G14150 and ATTanz_1_5G66040 and AtCg00070 and AtCg00080 and AtCg00220 and AtCg00270 and AtCg00300 and AtCg00550 and AtCg00560 and AtCg00570 and AtCg00580 and AtCg00690 and AtCg00700

1522. photosystem II (PSII_h_EXP_2308), EC 1.10.3.9
   2 H2O, water [chloroplast] + 4 H+, proton [chloroplast] + 4 Photon [chloroplast] + 2 Plastoquinone-9 [chloroplast] + 0.00847227 prot_G00024 [chloroplast] + 0.00585607 prot_G00137 [chloroplast] + 0.00852701 prot_G00232 [chloroplast] + 0.0043989 prot_G00284 [chloroplast] + 0.00411388 prot_G00503 [chloroplast] + 0.00354605 prot_G00579 [chloroplast] + 0.00334461 prot_G00816 [chloroplast] + 0.00747528 prot_G01199 [chloroplast] + 0.0106338 prot_G01365 [chloroplast] + 0.0033811 prot_G01568 [chloroplast] + 0.0170967 prot_G01601 [chloroplast] + 0.0266649 prot_G01619 [chloroplast] + 0.0118793 prot_G01726 [chloroplast] + 0.0144323 prot_P56761 [chloroplast] + 0.00342562 prot_P56779 [chloroplast] + 0.00150243 prot_P56781 [chloroplast] + 0.0025454 prot_P56782 [chloroplast] + 0.00239724 prot_P56790 [chloroplast] + 0.00163125 prot_P60129 [chloroplast] + 0.00139477 prot_P61839 [chloroplast] + 0.00161446 prot_P62095 [chloroplast] + 0.00152104 prot_P62100 [chloroplast] + 0.00138054 prot_P62109 [chloroplast] + 0.00172321 prot_P62113 [chloroplast] -> O2, oxygen [chloroplast] + 4 H+, proton [thylakoidLumen] + 2 Plastoquinol-9 [chloroplast]
   Genes: ATTanz_1_CG10040 and ATTanz_1_CG10500 and ATTanz_1_CG10940 and ATTanz_1_CG11030 and ATTanz_1_1G15490 and ATTanz_1_1G42390 and ATTanz_1_1G59910 and ATTanz_1_1G70640 and ATTanz_1_2G14190 and ATTanz_1_2G29960 and ATTanz_1_3G30260 and ATTanz_1_4G14150 and ATTanz_1_5G66040 and AtCg00070 and AtCg00080 and AtCg00220 and AtCg00270 and AtCg00300 and AtCg00550 and AtCg00560 and AtCg00570 and AtCg00580 and AtCg00690 and AtCg00700

1523. photosystem II (PSII_h_EXP_2309), EC 1.10.3.9
   2 H2O, water [chloroplast] + 4 H+, proton [chloroplast] + 4 Photon [chloroplast] + 2 Plastoquinone-9 [chloroplast] + 0.00847227 prot_G00024 [chloroplast] + 0.00585607 prot_G00137 [chloroplast] + 0.00852701 prot_G00232 [chloroplast] + 0.0043989 prot_G00284 [chloroplast] + 0.00411388 prot_G00503 [chloroplast] + 0.00354605 prot_G00579 [chloroplast] + 0.00334461 prot_G00816 [chloroplast] + 0.00747528 prot_G01199 [chloroplast] + 0.0106338 prot_G01365 [chloroplast] + 0.0266649 prot_G01619 [chloroplast] + 0.0033811 prot_G01636 [chloroplast] + 0.0170967 prot_G01639 [chloroplast] + 0.0118793 prot_G01726 [chloroplast] + 0.0144323 prot_P56761 [chloroplast] + 0.00342562 prot_P56779 [chloroplast] + 0.00150243 prot_P56781 [chloroplast] + 0.0025454 prot_P56782 [chloroplast] + 0.00239724 prot_P56790 [chloroplast] + 0.00163125 prot_P60129 [chloroplast] + 0.00139477 prot_P61839 [chloroplast] + 0.00161446 prot_P62095 [chloroplast] + 0.00152104 prot_P62100 [chloroplast] + 0.00138054 prot_P62109 [chloroplast] + 0.00172321 prot_P62113 [chloroplast] -> O2, oxygen [chloroplast] + 4 H+, proton [thylakoidLumen] + 2 Plastoquinol-9 [chloroplast]
   Genes: ATTanz_1_CG10040 and ATTanz_1_CG10500 and ATTanz_1_CG10930 and ATTanz_1_CG11040 and ATTanz_1_1G15490 and ATTanz_1_1G42390 and ATTanz_1_1G59910 and ATTanz_1_1G70640 and ATTanz_1_2G14190 and ATTanz_1_2G29960 and ATTanz_1_3G30260 and ATTanz_1_4G14150 and ATTanz_1_5G66040 and AtCg00070 and AtCg00080 and AtCg00220 and AtCg00270 and AtCg00300 and AtCg00550 and AtCg00560 and AtCg00570 and AtCg00580 and AtCg00690 and AtCg00700

1524. photosystem II (PSII_h_EXP_231), EC 1.10.3.9
   2 H2O, water [chloroplast] + 4 H+, proton [chloroplast] + 4 Photon [chloroplast] + 2 Plastoquinone-9 [chloroplast] + 0.00847227 prot_G00024 [chloroplast] + 0.00585607 prot_G00137 [chloroplast] + 0.00852701 prot_G00232 [chloroplast] + 0.0043989 prot_G00284 [chloroplast] + 0.00411388 prot_G00503 [chloroplast] + 0.00354605 prot_G00579 [chloroplast] + 0.00334461 prot_G00816 [chloroplast] + 0.00721216 prot_G01079 [chloroplast] + 0.0106338 prot_G01365 [chloroplast] + 0.0033811 prot_G01684 [chloroplast] + 0.0266649 prot_G01696 [chloroplast] + 0.0118793 prot_G01706 [chloroplast] + 0.0167511 prot_G01767 [chloroplast] + 0.0144323 prot_P56761 [chloroplast] + 0.00342562 prot_P56779 [chloroplast] + 0.00150243 prot_P56781 [chloroplast] + 0.0025454 prot_P56782 [chloroplast] + 0.00239724 prot_P56790 [chloroplast] + 0.00163125 prot_P60129 [chloroplast] + 0.00139477 prot_P61839 [chloroplast] + 0.00161446 prot_P62095 [chloroplast] + 0.00152104 prot_P62100 [chloroplast] + 0.00138054 prot_P62109 [chloroplast] + 0.00172321 prot_P62113 [chloroplast] -> O2, oxygen [chloroplast] + 4 H+, proton [thylakoidLumen] + 2 Plastoquinol-9 [chloroplast]
   Genes: ATTanz_1_CG10190 and ATTanz_1_CG10590 and ATTanz_1_CG11350 and ATTanz_1_CG11570 and ATTanz_1_1G15490 and ATTanz_1_1G42390 and ATTanz_1_1G59910 and ATTanz_1_1G70640 and ATTanz_1_2G14190 and ATTanz_1_2G29960 and ATTanz_1_3G30260 and ATTanz_1_4G28350 and ATTanz_1_5G66040 and AtCg00070 and AtCg00080 and AtCg00220 and AtCg00270 and AtCg00300 and AtCg00550 and AtCg00560 and AtCg00570 and AtCg00580 and AtCg00690 and AtCg00700

1525. photosystem II (PSII_h_EXP_2310), EC 1.10.3.9
   2 H2O, water [chloroplast] + 4 H+, proton [chloroplast] + 4 Photon [chloroplast] + 2 Plastoquinone-9 [chloroplast] + 0.00847227 prot_G00024 [chloroplast] + 0.00585607 prot_G00137 [chloroplast] + 0.00852701 prot_G00232 [chloroplast] + 0.0043989 prot_G00284 [chloroplast] + 0.00411388 prot_G00503 [chloroplast] + 0.00354605 prot_G00579 [chloroplast] + 0.00334461 prot_G00816 [chloroplast] + 0.00747528 prot_G01199 [chloroplast] + 0.0106338 prot_G01365 [chloroplast] + 0.0162694 prot_G01576 [chloroplast] + 0.0118793 prot_G01589 [chloroplast] + 0.0033811 prot_G01636 [chloroplast] + 0.014829 prot_G01779 [chloroplast] + 0.0144323 prot_P56761 [chloroplast] + 0.00342562 prot_P56779 [chloroplast] + 0.00150243 prot_P56781 [chloroplast] + 0.0025454 prot_P56782 [chloroplast] + 0.00239724 prot_P56790 [chloroplast] + 0.00163125 prot_P60129 [chloroplast] + 0.00139477 prot_P61839 [chloroplast] + 0.00161446 prot_P62095 [chloroplast] + 0.00152104 prot_P62100 [chloroplast] + 0.00138054 prot_P62109 [chloroplast] + 0.00172321 prot_P62113 [chloroplast] -> O2, oxygen [chloroplast] + 4 H+, proton [thylakoidLumen] + 2 Plastoquinol-9 [chloroplast]
   Genes: ATTanz_1_CG10300 and ATTanz_1_CG10430 and ATTanz_1_CG10730 and ATTanz_1_CG11040 and ATTanz_1_1G15490 and ATTanz_1_1G42390 and ATTanz_1_1G59910 and ATTanz_1_1G70640 and ATTanz_1_2G14190 and ATTanz_1_2G29960 and ATTanz_1_3G30260 and ATTanz_1_4G14150 and ATTanz_1_5G66040 and AtCg00070 and AtCg00080 and AtCg00220 and AtCg00270 and AtCg00300 and AtCg00550 and AtCg00560 and AtCg00570 and AtCg00580 and AtCg00690 and AtCg00700

1526. photosystem II (PSII_h_EXP_2311), EC 1.10.3.9
   2 H2O, water [chloroplast] + 4 H+, proton [chloroplast] + 4 Photon [chloroplast] + 2 Plastoquinone-9 [chloroplast] + 0.00847227 prot_G00024 [chloroplast] + 0.00585607 prot_G00137 [chloroplast] + 0.00852701 prot_G00232 [chloroplast] + 0.0043989 prot_G00284 [chloroplast] + 0.00411388 prot_G00503 [chloroplast] + 0.00354605 prot_G00579 [chloroplast] + 0.00334461 prot_G00816 [chloroplast] + 0.00747528 prot_G01199 [chloroplast] + 0.0106338 prot_G01365 [chloroplast] + 0.0162694 prot_G01576 [chloroplast] + 0.0033811 prot_G01636 [chloroplast] + 0.0266649 prot_G01698 [chloroplast] + 0.0118793 prot_G01706 [chloroplast] + 0.0144323 prot_P56761 [chloroplast] + 0.00342562 prot_P56779 [chloroplast] + 0.00150243 prot_P56781 [chloroplast] + 0.0025454 prot_P56782 [chloroplast] + 0.00239724 prot_P56790 [chloroplast] + 0.00163125 prot_P60129 [chloroplast] + 0.00139477 prot_P61839 [chloroplast] + 0.00161446 prot_P62095 [chloroplast] + 0.00152104 prot_P62100 [chloroplast] + 0.00138054 prot_P62109 [chloroplast] + 0.00172321 prot_P62113 [chloroplast] -> O2, oxygen [chloroplast] + 4 H+, proton [thylakoidLumen] + 2 Plastoquinol-9 [chloroplast]
   Genes: ATTanz_1_CG10190 and ATTanz_1_CG10540 and ATTanz_1_CG10730 and ATTanz_1_CG11040 and ATTanz_1_1G15490 and ATTanz_1_1G42390 and ATTanz_1_1G59910 and ATTanz_1_1G70640 and ATTanz_1_2G14190 and ATTanz_1_2G29960 and ATTanz_1_3G30260 and ATTanz_1_4G14150 and ATTanz_1_5G66040 and AtCg00070 and AtCg00080 and AtCg00220 and AtCg00270 and AtCg00300 and AtCg00550 and AtCg00560 and AtCg00570 and AtCg00580 and AtCg00690 and AtCg00700

1527. photosystem II (PSII_h_EXP_2312), EC 1.10.3.9
   2 H2O, water [chloroplast] + 4 H+, proton [chloroplast] + 4 Photon [chloroplast] + 2 Plastoquinone-9 [chloroplast] + 0.00847227 prot_G00024 [chloroplast] + 0.00585607 prot_G00137 [chloroplast] + 0.00852701 prot_G00232 [chloroplast] + 0.0043989 prot_G00284 [chloroplast] + 0.00411388 prot_G00503 [chloroplast] + 0.00354605 prot_G00579 [chloroplast] + 0.00334461 prot_G00816 [chloroplast] + 0.00747528 prot_G01199 [chloroplast] + 0.0106338 prot_G01365 [chloroplast] + 0.0118793 prot_G01575 [chloroplast] + 0.0162694 prot_G01576 [chloroplast] + 0.0266649 prot_G01619 [chloroplast] + 0.0033811 prot_G01740 [chloroplast] + 0.0144323 prot_P56761 [chloroplast] + 0.00342562 prot_P56779 [chloroplast] + 0.00150243 prot_P56781 [chloroplast] + 0.0025454 prot_P56782 [chloroplast] + 0.00239724 prot_P56790 [chloroplast] + 0.00163125 prot_P60129 [chloroplast] + 0.00139477 prot_P61839 [chloroplast] + 0.00161446 prot_P62095 [chloroplast] + 0.00152104 prot_P62100 [chloroplast] + 0.00138054 prot_P62109 [chloroplast] + 0.00172321 prot_P62113 [chloroplast] -> O2, oxygen [chloroplast] + 4 H+, proton [thylakoidLumen] + 2 Plastoquinol-9 [chloroplast]
   Genes: ATTanz_1_CG10110 and ATTanz_1_CG10500 and ATTanz_1_CG10730 and ATTanz_1_CG11160 and ATTanz_1_1G15490 and ATTanz_1_1G42390 and ATTanz_1_1G59910 and ATTanz_1_1G70640 and ATTanz_1_2G14190 and ATTanz_1_2G29960 and ATTanz_1_3G30260 and ATTanz_1_4G14150 and ATTanz_1_5G66040 and AtCg00070 and AtCg00080 and AtCg00220 and AtCg00270 and AtCg00300 and AtCg00550 and AtCg00560 and AtCg00570 and AtCg00580 and AtCg00690 and AtCg00700

1528. photosystem II (PSII_h_EXP_2313), EC 1.10.3.9
   2 H2O, water [chloroplast] + 4 H+, proton [chloroplast] + 4 Photon [chloroplast] + 2 Plastoquinone-9 [chloroplast] + 0.00847227 prot_G00024 [chloroplast] + 0.00585607 prot_G00137 [chloroplast] + 0.00852701 prot_G00232 [chloroplast] + 0.0043989 prot_G00284 [chloroplast] + 0.00411388 prot_G00503 [chloroplast] + 0.00354605 prot_G00579 [chloroplast] + 0.00334461 prot_G00816 [chloroplast] + 0.00747528 prot_G01199 [chloroplast] + 0.0106338 prot_G01365 [chloroplast] + 0.0033811 prot_G01568 [chloroplast] + 0.0170967 prot_G01639 [chloroplast] + 0.0266649 prot_G01696 [chloroplast] + 0.0118793 prot_G01726 [chloroplast] + 0.0144323 prot_P56761 [chloroplast] + 0.00342562 prot_P56779 [chloroplast] + 0.00150243 prot_P56781 [chloroplast] + 0.0025454 prot_P56782 [chloroplast] + 0.00239724 prot_P56790 [chloroplast] + 0.00163125 prot_P60129 [chloroplast] + 0.00139477 prot_P61839 [chloroplast] + 0.00161446 prot_P62095 [chloroplast] + 0.00152104 prot_P62100 [chloroplast] + 0.00138054 prot_P62109 [chloroplast] + 0.00172321 prot_P62113 [chloroplast] -> O2, oxygen [chloroplast] + 4 H+, proton [thylakoidLumen] + 2 Plastoquinol-9 [chloroplast]
   Genes: ATTanz_1_CG10040 and ATTanz_1_CG10590 and ATTanz_1_CG10930 and ATTanz_1_CG10940 and ATTanz_1_1G15490 and ATTanz_1_1G42390 and ATTanz_1_1G59910 and ATTanz_1_1G70640 and ATTanz_1_2G14190 and ATTanz_1_2G29960 and ATTanz_1_3G30260 and ATTanz_1_4G14150 and ATTanz_1_5G66040 and AtCg00070 and AtCg00080 and AtCg00220 and AtCg00270 and AtCg00300 and AtCg00550 and AtCg00560 and AtCg00570 and AtCg00580 and AtCg00690 and AtCg00700